Cardiolipin Biosynthesis CL(15:0/18:2(9Z,11Z)/22:0/i-22:0) (SMP0299988)

Organism: Mus musculus
Category: Metabolite Pathway / Metabolic

Summary
Cardiolipin (CL) is an important component of the inner mitochondrial membrane where it constitutes about 20% of the total lipid composition. It is essential for the optimal function of numerous enzymes that are involved in mitochondrial energy metabolism (Wikipedia). Cardiolipin biosynthesis occurs mainly in the mitochondria, but there also exists an alternative synthesis route for CDP-diacylglycerol that takes place in the endoplasmic reticulum. This second route may supplement this pathway. All membrane-localized enzymes are coloured dark green in the image. First, dihydroxyacetone phosphate (or glycerone phosphate) from glycolysis is used by the cytosolic enzyme glycerol-3-phosphate dehydrogenase [NAD(+)] to synthesize sn-glycerol 3-phosphate. Second, the mitochondrial outer membrane enzyme glycerol-3-phosphate acyltransferase esterifies an acyl-group to the sn-1 position of sn-glycerol 3-phosphate to form 1-acyl-sn-glycerol 3-phosphate (lysophosphatidic acid or LPA). Third, the enzyme 1-acyl-sn-glycerol-3-phosphate acyltransferase converts LPA into phosphatidic acid (PA or 1,2-diacyl-sn-glycerol 3-phosphate) by esterifying an acyl-group to the sn-2 position of the glycerol backbone. PA is then transferred to the inner mitochondrial membrane to continue cardiolipin synthesis. Fourth, magnesium-dependent phosphatidate cytidylyltransferase catalyzes the conversion of PA into CDP-diacylglycerol. Fifth, CDP-diacylglycerol--glycerol-3-phosphate 3-phosphatidyltransferase synthesizes phosphatidylglycerophosphate (PGP). Sixth, phosphatidylglycerophosphatase and protein-tyrosine phosphatase dephosphorylates PGP to form phosphatidylglycerol (PG). Last, cardiolipin synthase catalyzes the synthesis of cardiolipin by transferring a phosphatidyl group from a second CDP-diacylglycerol to PG. It requires a divalent metal cation cofactor.

References
PMID 3027100, PMID 3755721, PMID 3015943, PMID 1721057, PMID 16682971, PMID 16141072